A KEGG organism pathway
Organism: Microbulbifer sp. GL-2 (Prokaryotes > Bacteria > other Gammaproteobacteria > Microbulbifer)
Genes are placed on KEGG's reference pathway by orthology. The organism may not use every step.

[Reaction sequence 1]
1. Pyruvate => (S)-2-Acetolactate. (S)-2-Acetolactate + CO2 <=> 2 Pyruvate (R00226, EC 2.2.1.6). Catalysed by acetolactate synthase I/II/III large subunit: GL2_27850, GL2_36930, ilvB (GL2_07630); acetolactate synthase I/III small subunit: ilvH (GL2_07620).
2. (S)-2-Acetolactate <=> 3-Hydroxy-3-methyl-2-oxobutanoic acid (R05071, EC 1.1.1.86). Catalysed by ketol-acid reductoisomerase: ilvC (GL2_07610).
3. 3-Hydroxy-3-methyl-2-oxobutanoic acid <=> (R)-2,3-Dihydroxy-3-methylbutanoate. (R)-2,3-Dihydroxy-3-methylbutanoate + NADP+ <=> 3-Hydroxy-3-methyl-2-oxobutanoic acid + NADPH + H+ (R04440, EC 1.1.1.86). Catalysed by ketol-acid reductoisomerase: ilvC.
Alternative to steps 2-3: (S)-2-Acetolactate => (R)-2,3-Dihydroxy-3-methylbutanoate. (R)-2,3-Dihydroxy-3-methylbutanoate + NADP+ <=> (S)-2-Acetolactate + NADPH + H+ (R04439, EC 1.1.1.86). Catalysed by ketol-acid reductoisomerase: ilvC.
4. (R)-2,3-Dihydroxy-3-methylbutanoate => 3-Methyl-2-oxobutanoic acid. (R)-2,3-Dihydroxy-3-methylbutanoate <=> 3-Methyl-2-oxobutanoic acid + H2O (R04441, EC 4.2.1.9). Catalysed by dihydroxy-acid dehydratase: ilvD (GL2_17640).
5. 3-Methyl-2-oxobutanoic acid => L-Valine. L-Valine + 2-Oxoglutarate <=> 3-Methyl-2-oxobutanoic acid + L-Glutamate (R01214, EC 2.6.1.42). Catalysed by branched-chain amino acid aminotransferase: ilvE_1 (GL2_06940), ilvE_2 (GL2_17720).
6. New starting compound: 2-Oxobutanoate => (S)-2-Aceto-2-hydroxybutanoate. Pyruvate + 2-Oxobutanoate <=> (S)-2-Aceto-2-hydroxybutanoate + CO2 (R08648, EC 2.2.1.6). Catalysed by acetolactate synthase I/II/III large subunit: GL2_27850, GL2_36930, ilvB; acetolactate synthase I/III small subunit: ilvH.
7. (S)-2-Aceto-2-hydroxybutanoate <=> (R)-3-Hydroxy-3-methyl-2-oxopentanoate (R05069, EC 1.1.1.86). Catalysed by ketol-acid reductoisomerase: ilvC.
8. (R)-3-Hydroxy-3-methyl-2-oxopentanoate <=> (R)-2,3-Dihydroxy-3-methylpentanoate. (R)-2,3-Dihydroxy-3-methylpentanoate + NADP+ <=> (R)-3-Hydroxy-3-methyl-2-oxopentanoate + NADPH + H+ (R05068, EC 1.1.1.86). Catalysed by ketol-acid reductoisomerase: ilvC.
9. (R)-2,3-Dihydroxy-3-methylpentanoate => (S)-3-Methyl-2-oxopentanoic acid. (R)-2,3-Dihydroxy-3-methylpentanoate <=> (S)-3-Methyl-2-oxopentanoic acid + H2O (R05070, EC 4.2.1.9). Catalysed by dihydroxy-acid dehydratase: ilvD.
10. (S)-3-Methyl-2-oxopentanoic acid => L-Isoleucine. L-Isoleucine + 2-Oxoglutarate <=> (S)-3-Methyl-2-oxopentanoic acid + L-Glutamate (R02199, EC 2.6.1.42). Catalysed by branched-chain amino acid aminotransferase: ilvE_1, ilvE_2.

[Reaction sequence 2]
1. 3-Methyl-2-oxobutanoic acid + Acetyl-CoA => alpha-Isopropylmalate. alpha-Isopropylmalate + CoA <=> Acetyl-CoA + 3-Methyl-2-oxobutanoic acid + H2O (R01213, EC 2.3.3.13). Catalysed by 2-isopropylmalate synthase: leuA (GL2_07330).
2. alpha-Isopropylmalate <=> (2R,3S)-3-Isopropylmalate. alpha-Isopropylmalate <=> 2-Isopropylmaleate + H2O (R03968, EC 4.2.1.33). Catalysed by 3-isopropylmalate/(R)-2-methylmalate dehydratase large subunit: leuC (GL2_27310); 3-isopropylmalate/(R)-2-methylmalate dehydratase small subunit: leuD (GL2_27320). Then: (2R,3S)-3-Isopropylmalate <=> 2-Isopropylmaleate + H2O (R04001, EC 4.2.1.33). Catalysed by 3-isopropylmalate/(R)-2-methylmalate dehydratase large subunit: leuC; 3-isopropylmalate/(R)-2-methylmalate dehydratase small subunit: leuD.
3. (2R,3S)-3-Isopropylmalate => 4-Methyl-2-oxopentanoate. (2R,3S)-3-Isopropylmalate + NAD+ <=> (2S)-2-Isopropyl-3-oxosuccinate + NADH + H+ (R04426, EC 1.1.1.85). Catalysed by 3-isopropylmalate dehydrogenase: leuB (GL2_27330). Then: 4-Methyl-2-oxopentanoate + CO2 <=> (2S)-2-Isopropyl-3-oxosuccinate (R01652). Non-enzymatic.

[Reaction sequence 3 (genes listed for only part of it)]
1. Pyruvate => (R)-2-Methylmalate. Reaction R07399. No gene is listed for this step.
2. (R)-2-Methylmalate => 2-Methylmaleate. (R)-2-Methylmalate <=> 2-Methylmaleate + H2O (R03896, EC 4.2.1.35). Catalysed by 3-isopropylmalate/(R)-2-methylmalate dehydratase large subunit: leuC; 3-isopropylmalate/(R)-2-methylmalate dehydratase small subunit: leuD.
3. 2-Methylmaleate => D-erythro-3-Methylmalate. 2-Methylmaleate + H2O <=> D-erythro-3-Methylmalate (R03898, EC 4.2.1.35). Catalysed by 3-isopropylmalate/(R)-2-methylmalate dehydratase large subunit: leuC; 3-isopropylmalate/(R)-2-methylmalate dehydratase small subunit: leuD.
4. D-erythro-3-Methylmalate => 2-Oxobutanoate. 2-Oxobutanoate + CO2 + NADH + H+ <=> D-erythro-3-Methylmalate + NAD+ (R00994, EC 1.1.1.85). Catalysed by 3-isopropylmalate dehydrogenase: leuB.

[Further reactions]
L-Threonine => 2-Oxobutanoate. L-Threonine <=> 2-Oxobutanoate + Ammonia (R00996, EC 4.3.1.19). Catalysed by threonine dehydratase: GL2_02200, ilvA1 (GL2_17320).
3-Methyl-2-oxobutanoic acid <=> L-Valine. L-Valine + Pyruvate <=> 3-Methyl-2-oxobutanoic acid + L-Alanine (R01215, EC 2.6.1.66). Catalysed by alanine-synthesizing transaminase: GL2_28380.
3-Methyl-2-oxobutanoic acid => L-Valine. L-Valine + H2O + NAD+ <=> 3-Methyl-2-oxobutanoic acid + Ammonia + NADH + H+ (R01434, EC 1.4.1.9). Catalysed by leucine dehydrogenase: ldh (GL2_43150).
(S)-3-Methyl-2-oxopentanoic acid => L-Isoleucine. L-Isoleucine + NAD+ + H2O <=> (S)-3-Methyl-2-oxopentanoic acid + Ammonia + NADH + H+ (R02196, EC 1.4.1.9). Catalysed by leucine dehydrogenase: ldh.
L-Leucine <=> 4-Methyl-2-oxopentanoate. L-Leucine + H2O + NAD+ <=> 4-Methyl-2-oxopentanoate + Ammonia + NADH + H+ (R01088, EC 1.4.1.9). Catalysed by leucine dehydrogenase: ldh.
L-Leucine <=> 4-Methyl-2-oxopentanoate. L-Leucine + 2-Oxoglutarate <=> 4-Methyl-2-oxopentanoate + L-Glutamate (R01090, EC 2.6.1.42). Catalysed by branched-chain amino acid aminotransferase: ilvE_1, ilvE_2.

This pathway is Valine, leucine and isoleucine biosynthesis - Microbulbifer sp. GL-2.
KEGG pathway micz00290
Class: Metabolism > Amino acid metabolism

[Modules complete in this genome]
Valine/isoleucine biosynthesis, pyruvate => valine / 2-oxobutanoate => isoleucine (M00019)
Isoleucine biosynthesis, threonine => 2-oxobutanoate => isoleucine (M00570)
Leucine biosynthesis, 2-oxoisovalerate => 2-oxoisocaproate (M00432)
